A KEGG organism pathway
Organism: Polynucleobacter asymbioticus (Prokaryotes > Bacteria > Betaproteobacteria > Polynucleobacter)
The steps and any description are KEGG's general ones. This genome's genes are matched to them by orthology.

Reaction sequence 1:
1) Acetyl-CoA + Oxaloacetate <=> Citrate. Citrate + CoA <=> Acetyl-CoA + H2O + Oxaloacetate (R00351, EC 2.3.3.1). Catalysed by citrate synthase: Pnuc_0763.
2) Citrate => Isocitrate. Citrate <=> cis-Aconitate + H2O (R01325, EC 4.2.1.3). Catalysed by aconitate hydratase 2 / 2-methylisocitrate dehydratase: Pnuc_0942. Then: Isocitrate <=> cis-Aconitate + H2O (R01900, EC 4.2.1.3). Catalysed by aconitate hydratase 2 / 2-methylisocitrate dehydratase: Pnuc_0942. Alternatively: Citrate <=> Isocitrate (R01324, EC 4.2.1.3). Catalysed by aconitate hydratase 2 / 2-methylisocitrate dehydratase: Pnuc_0942.
3) Isocitrate => 2-Oxoglutarate. Isocitrate + NADP+ <=> Oxalosuccinate + NADPH + H+ (R01899, EC 1.1.1.42). Catalysed by isocitrate dehydrogenase: Pnuc_0366. Then: Oxalosuccinate <=> 2-Oxoglutarate + CO2 (R00268, EC 1.1.1.42). Catalysed by isocitrate dehydrogenase: Pnuc_0366. Alternatively: Isocitrate + NADP+ <=> 2-Oxoglutarate + CO2 + NADPH + H+ (R00267, EC 1.1.1.42). Catalysed by isocitrate dehydrogenase: Pnuc_0366.
4) 2-Oxoglutarate + Enzyme N6-(lipoyl)lysine => [Dihydrolipoyllysine-residue succinyltransferase] S-succinyldihydrolipoyllysine. 2-Oxoglutarate + Thiamin diphosphate <=> 3-Carboxy-1-hydroxypropyl-ThPP + CO2 (R00621, EC 1.2.4.2). Catalysed by 2-oxoglutarate dehydrogenase E1 component: Pnuc_0840. Then: 3-Carboxy-1-hydroxypropyl-ThPP + Enzyme N6-(lipoyl)lysine <=> [Dihydrolipoyllysine-residue succinyltransferase] S-succinyldihydrolipoyllysine + Thiamin diphosphate (R03316, EC 1.2.4.2). Catalysed by 2-oxoglutarate dehydrogenase E1 component: Pnuc_0840. Alternatively: 2-Oxoglutarate + Enzyme N6-(lipoyl)lysine <=> [Dihydrolipoyllysine-residue succinyltransferase] S-succinyldihydrolipoyllysine + CO2 (R01700, EC 1.2.4.2). Catalysed by 2-oxoglutarate dehydrogenase E1 component: Pnuc_0840.
5) [Dihydrolipoyllysine-residue succinyltransferase] S-succinyldihydrolipoyllysine => Succinyl-CoA + Enzyme N6-(dihydrolipoyl)lysine. Succinyl-CoA + Enzyme N6-(dihydrolipoyl)lysine <=> CoA + [Dihydrolipoyllysine-residue succinyltransferase] S-succinyldihydrolipoyllysine (R02570, EC 2.3.1.61). Catalysed by 2-oxoglutarate dehydrogenase E2 component (dihydrolipoamide succinyltransferase): Pnuc_0841.
6) Enzyme N6-(dihydrolipoyl)lysine => Enzyme N6-(lipoyl)lysine. Enzyme N6-(dihydrolipoyl)lysine + NAD+ <=> Enzyme N6-(lipoyl)lysine + NADH + H+ (R07618, EC 1.8.1.4). Catalysed by dihydrolipoyl dehydrogenase: Pnuc_0736, Pnuc_0842.
7) Succinyl-CoA <=> Succinate. ATP + Succinate + CoA <=> ADP + Orthophosphate + Succinyl-CoA (R00405, EC 6.2.1.5). Catalysed by succinyl-CoA synthetase alpha subunit: Pnuc_1830; succinyl-CoA synthetase beta subunit: Pnuc_1831.
8) Succinate <=> Fumarate. Quinone + Succinate <=> Hydroquinone + Fumarate (R02164, EC 1.3.5.1). Catalysed by succinate dehydrogenase flavoprotein subunit: Pnuc_0760; succinate dehydrogenase iron-sulfur subunit: Pnuc_0761; succinate dehydrogenase cytochrome b subunit: Pnuc_0758; succinate dehydrogenase membrane anchor subunit: Pnuc_0759.
9) Fumarate <=> (S)-Malate. (S)-Malate <=> Fumarate + H2O (R01082, EC 4.2.1.2). Catalysed by fumarate hydratase, class I: Pnuc_1139; fumarate hydratase, class II: Pnuc_1618.
10) (S)-Malate => Oxaloacetate. (S)-Malate + NAD+ <=> Oxaloacetate + NADH + H+ (R00342, EC 1.1.1.37). Catalysed by malate dehydrogenase: Pnuc_0756. Alternatively: (S)-Malate + Quinone <=> Oxaloacetate + Hydroquinone (R00361, EC 1.1.5.4). Catalysed by malate dehydrogenase (quinone): Pnuc_1616.

Reaction sequence 2:
1) Glycerone phosphate <=> D-Glyceraldehyde 3-phosphate. D-Glyceraldehyde 3-phosphate <=> Glycerone phosphate (R01015, EC 5.3.1.1). Catalysed by triosephosphate isomerase (TIM): Pnuc_1053.
2) D-Glyceraldehyde 3-phosphate <=> 3-Phospho-D-glyceroyl phosphate. D-Glyceraldehyde 3-phosphate + Orthophosphate + NAD+ <=> 3-Phospho-D-glyceroyl phosphate + NADH + H+ (R01061, EC 1.2.1.12). Catalysed by glyceraldehyde 3-phosphate dehydrogenase (phosphorylating): Pnuc_0228.
3) 3-Phospho-D-glyceroyl phosphate <=> 3-Phospho-D-glycerate. ATP + 3-Phospho-D-glycerate <=> ADP + 3-Phospho-D-glyceroyl phosphate (R01512, EC 2.7.2.3). Catalysed by phosphoglycerate kinase: Pnuc_1817.
4) 3-Phospho-D-glycerate <=> 2-Phospho-D-glycerate. 2-Phospho-D-glycerate <=> 3-Phospho-D-glycerate (R01518, EC 5.4.2.11). Catalysed by 2,3-bisphosphoglycerate-dependent phosphoglycerate mutase: Pnuc_1948; 2,3-bisphosphoglycerate-dependent phosphoglycerate mutase: Pnuc_2039.
5) 2-Phospho-D-glycerate <=> Phosphoenolpyruvate. 2-Phospho-D-glycerate <=> Phosphoenolpyruvate + H2O (R00658, EC 4.2.1.11). Catalysed by enolase 1/2/3: Pnuc_0947.
6) Phosphoenolpyruvate => Pyruvate. ATP + Pyruvate <=> ADP + Phosphoenolpyruvate (R00200, EC 2.7.1.40). Catalysed by pyruvate kinase: Pnuc_1816.

Reaction sequence 3:
1) D-Fructose 6-phosphate + D-Glyceraldehyde 3-phosphate <=> D-Erythrose 4-phosphate + D-Xylulose 5-phosphate (R01067, EC 2.2.1.1). Catalysed by transketolase: Pnuc_0227.
2) D-Erythrose 4-phosphate + D-Fructose 6-phosphate <=> Sedoheptulose 7-phosphate + D-Glyceraldehyde 3-phosphate. Sedoheptulose 7-phosphate + D-Glyceraldehyde 3-phosphate <=> D-Erythrose 4-phosphate + D-Fructose 6-phosphate (R08575, EC 2.2.1.2). Catalysed by transaldolase: Pnuc_1265.
3) Sedoheptulose 7-phosphate + D-Glyceraldehyde 3-phosphate <=> D-Ribose 5-phosphate + D-Xylulose 5-phosphate (R01641, EC 2.2.1.1). Catalysed by transketolase: Pnuc_0227.
4) D-Xylulose 5-phosphate <=> D-Ribulose 5-phosphate. D-Ribulose 5-phosphate <=> D-Xylulose 5-phosphate (R01529, EC 5.1.3.1). Catalysed by ribulose-phosphate 3-epimerase: Pnuc_0149.
5) D-Ribulose 5-phosphate <=> D-Ribose 5-phosphate. D-Ribose 5-phosphate <=> D-Ribulose 5-phosphate (R01056, EC 5.3.1.6). Catalysed by ribose 5-phosphate isomerase A: Pnuc_1264.

Reaction sequence 4:
1) Acetyl-CoA + Oxaloacetate <=> Citrate. Reaction R00351 (Pnuc_0763), as in step 1 of reaction sequence 1.
2) Citrate => cis-Aconitate. Reaction R01325 (Pnuc_0942), as in step 2 of reaction sequence 1.
3) cis-Aconitate => Isocitrate. Reaction R01900 (Pnuc_0942), as in step 2 of reaction sequence 1.
4) Isocitrate => Glyoxylate. Isocitrate <=> Succinate + Glyoxylate (R00479, EC 4.1.3.1). Catalysed by isocitrate/methylisocitrate lyase: Pnuc_1506.
5) Acetyl-CoA + Glyoxylate <=> (S)-Malate. (S)-Malate + CoA <=> Acetyl-CoA + H2O + Glyoxylate (R00472, EC 2.3.3.9). Catalysed by malate synthase: Pnuc_1280.
6) (S)-Malate <=> Oxaloacetate. Reaction R00342 (Pnuc_0756), as in step 10 of reaction sequence 1.

Reaction sequence 5:
1) L-Serine => O-Acetyl-L-serine. L-Serine + Acetyl-CoA <=> O-Acetyl-L-serine + CoA (R00586, EC 2.3.1.30). Catalysed by serine O-acetyltransferase: Pnuc_0852.
2) O-Acetyl-L-serine + Hydrogen sulfide => L-Cysteine. O-Acetyl-L-serine + Hydrogen sulfide <=> L-Cysteine + Acetate (R00897, EC 2.5.1.47). Catalysed by cysteine synthase: Pnuc_1476.

Reaction sequence 6 (genes listed for only part of it):
1) CO2 + D-Ribulose 1,5-bisphosphate => 3-Phospho-D-glycerate. Reaction R00024. No gene is listed for this step.
2) 3-Phospho-D-glycerate <=> 3-Phospho-D-glyceroyl phosphate. Reaction R01512 (Pnuc_1817), as in step 3 of reaction sequence 2.
3) 3-Phospho-D-glyceroyl phosphate <=> D-Glyceraldehyde 3-phosphate. Reaction R01061 (Pnuc_0228), as in step 2 of reaction sequence 2.
4) D-Glyceraldehyde 3-phosphate <=> Glycerone phosphate. Reaction R01015 (Pnuc_1053), as in step 1 of reaction sequence 2.
5) D-Glyceraldehyde 3-phosphate + Glycerone phosphate <=> D-Fructose 1,6-bisphosphate. D-Fructose 1,6-bisphosphate <=> Glycerone phosphate + D-Glyceraldehyde 3-phosphate (R01068, EC 4.1.2.13). Catalysed by fructose-bisphosphate aldolase, class II: Pnuc_1815.
6) D-Fructose 1,6-bisphosphate => D-Fructose 6-phosphate. D-Fructose 1,6-bisphosphate + H2O <=> D-Fructose 6-phosphate + Orthophosphate (R00762, EC 3.1.3.11). Catalysed by fructose-1,6-bisphosphatase I: Pnuc_0669.
7) D-Fructose 6-phosphate + D-Glyceraldehyde 3-phosphate <=> D-Erythrose 4-phosphate + D-Xylulose 5-phosphate. Reaction R01067 (Pnuc_0227), as in step 1 of reaction sequence 3.
8) D-Erythrose 4-phosphate + Glycerone phosphate => Sedoheptulose 1,7-bisphosphate. Sedoheptulose 1,7-bisphosphate <=> Glycerone phosphate + D-Erythrose 4-phosphate (R01829, EC 4.1.2.13). Catalysed by fructose-bisphosphate aldolase, class II: Pnuc_1815.
9) From the product of step 7: D-Erythrose 4-phosphate + D-Fructose 6-phosphate <=> Sedoheptulose 7-phosphate + D-Glyceraldehyde 3-phosphate. Reaction R08575 (Pnuc_1265), as in step 2 of reaction sequence 3.
10) From the product of step 8: Sedoheptulose 1,7-bisphosphate => Sedoheptulose 7-phosphate. Reaction R01845. No gene is listed for this step.
11) Sedoheptulose 7-phosphate + D-Glyceraldehyde 3-phosphate <=> D-Ribose 5-phosphate + D-Xylulose 5-phosphate. Reaction R01641 (Pnuc_0227), as in step 3 of reaction sequence 3.
12) D-Ribose 5-phosphate <=> D-Ribulose 5-phosphate. Reaction R01056 (Pnuc_1264), as in step 5 of reaction sequence 3.
13) From the product of step 11: D-Xylulose 5-phosphate <=> D-Ribulose 5-phosphate. Reaction R01529 (Pnuc_0149), as in step 4 of reaction sequence 3.
14) D-Ribulose 5-phosphate => D-Ribulose 1,5-bisphosphate. Reaction R01523. No gene is listed for this step.

Reaction sequence 7 (genes listed for only part of it):
1) Glycine => L-Serine. 5,10-Methylenetetrahydrofolate + Glycine + H2O <=> Tetrahydrofolate + L-Serine (R00945, EC 2.1.2.1). Catalysed by glycine hydroxymethyltransferase: Pnuc_0279.
2) L-Serine => Hydroxypyruvate. L-Serine + Glyoxylate <=> Hydroxypyruvate + Glycine (R00588, EC 2.6.1.45). Catalysed by alanine-glyoxylate transaminase / serine-glyoxylate transaminase / serine-pyruvate transaminase: Pnuc_0602.
3) Hydroxypyruvate => D-Glycerate. Reaction R01388. No gene is listed for this step.
4) D-Glycerate => 2-Phospho-D-glycerate. D-Glycerate + ATP <=> 2-Phospho-D-glycerate + ADP (R08572, EC 2.7.1.165). Catalysed by glycerate 2-kinase: Pnuc_1889.
5) 2-Phospho-D-glycerate <=> Phosphoenolpyruvate. Reaction R00658 (Pnuc_0947), as in step 5 of reaction sequence 2.
6) Phosphoenolpyruvate => Oxaloacetate. Reaction R00345. No gene is listed for this step.
7) Oxaloacetate <=> (S)-Malate. Reaction R00342 (Pnuc_0756), as in step 10 of reaction sequence 1.
8) (S)-Malate => L-Malyl-CoA. Reaction R01256. No gene is listed for this step.
9) L-Malyl-CoA <=> Glyoxylate. Reaction R00473. No gene is listed for this step.
10) Glyoxylate => Glycine. Reaction R00588 (Pnuc_0602), as in step 2 of reaction sequence 7.

Reaction sequence 8 (genes listed for only part of it):
1) 3-Phospho-D-glycerate => 3-Phosphonooxypyruvate. Reaction R01513. No gene is listed for this step.
2) 3-Phosphonooxypyruvate => O-Phospho-L-serine. O-Phospho-L-serine + 2-Oxoglutarate <=> 3-Phosphonooxypyruvate + L-Glutamate (R04173, EC 2.6.1.52). Catalysed by phosphoserine aminotransferase: Pnuc_0494.
3) O-Phospho-L-serine => L-Serine. O-Phospho-L-serine + H2O <=> L-Serine + Orthophosphate (R00582, EC 3.1.3.3). Catalysed by phosphoserine phosphatase: Pnuc_0928.

Reaction sequence 9 (genes listed for only part of it):
1) Propanoyl-CoA => (S)-Methylmalonyl-CoA. ATP + Propanoyl-CoA + HCO3- <=> ADP + Orthophosphate + (S)-Methylmalonyl-CoA (R01859, EC 6.4.1.3). Catalysed by propionyl-CoA carboxylase alpha subunit: Pnuc_0913; propionyl-CoA carboxylase beta subunit: Pnuc_0912.
2) (S)-Methylmalonyl-CoA => (R)-Methylmalonyl-CoA. Reaction R02765. No gene is listed for this step.
3) (R)-Methylmalonyl-CoA <=> Succinyl-CoA (R00833, EC 5.4.99.2). Catalysed by methylmalonyl-CoA mutase: Pnuc_0910.

Further reactions:
- Acetyl-CoA => Malonyl-CoA. ATP + Acetyl-CoA + HCO3- <=> ADP + Orthophosphate + Malonyl-CoA (R00742, EC 6.4.1.2). Catalysed by acetyl-CoA carboxylase, biotin carboxylase subunit: Pnuc_0209; acetyl-CoA carboxylase carboxyl transferase subunit alpha: Pnuc_0860; acetyl-CoA carboxylase carboxyl transferase subunit beta: Pnuc_0774; acetyl-CoA carboxylase biotin carboxyl carrier protein: Pnuc_0210.
- 3-Methylfumaryl-CoA => (3S)-Citramalyl-CoA. 3-Methylfumaryl-CoA + H2O <=> (3S)-Citramalyl-CoA (R09282, EC 4.2.1.153). Catalysed by 3-methylfumaryl-CoA hydratase: Pnuc_1241.
- 4-Hydroxybutyryl-CoA <=> Crotonoyl-CoA. 4-Hydroxybutyryl-CoA <=> Crotonoyl-CoA + H2O (R10782, EC 4.2.1.120). Catalysed by 4-hydroxybutyryl-CoA dehydratase / vinylacetyl-CoA-Delta-isomerase: Pnuc_0370.
- Acetoacetyl-CoA <=> Acetyl-CoA. 2 Acetyl-CoA <=> CoA + Acetoacetyl-CoA (R00238, EC 2.3.1.9). Catalysed by acetyl-CoA C-acetyltransferase: Pnuc_0927, Pnuc_1502.
- Pyruvate => Phosphoenolpyruvate. ATP + Pyruvate + H2O <=> AMP + Phosphoenolpyruvate + Orthophosphate (R00199, EC 2.7.9.2). Catalysed by pyruvate, water dikinase: Pnuc_1433.
- Acetoacetyl-CoA <=> (R)-3-Hydroxybutanoyl-CoA. (R)-3-Hydroxybutanoyl-CoA + NADP+ <=> Acetoacetyl-CoA + NADPH + H+ (R01977, EC 1.1.1.36). Catalysed by acetoacetyl-CoA reductase: Pnuc_0924.
- alpha-D-Glucose 6-phosphate <=> D-Fructose 6-phosphate (R13199, EC 5.3.1.9). Catalysed by glucose-6-phosphate isomerase: Pnuc_1091.
- Hydrogen peroxide => Oxygen. 2 Hydrogen peroxide <=> Oxygen + 2 H2O (R00009, EC 1.11.1.6). Catalysed by catalase: Pnuc_2053.
- Glyoxylate + L-Glutamate => 2-Oxoglutarate + Glycine. Glycine + 2-Oxoglutarate <=> Glyoxylate + L-Glutamate (R00372, EC 2.6.1.44). Catalysed by alanine-glyoxylate transaminase / serine-glyoxylate transaminase / serine-pyruvate transaminase: Pnuc_0602.
- Glyoxylate => Glycine. L-Alanine + Glyoxylate <=> Pyruvate + Glycine (R00369, EC 2.6.1.44). Catalysed by alanine-glyoxylate transaminase / serine-glyoxylate transaminase / serine-pyruvate transaminase: Pnuc_0602.
- Glycine => Ammonia. Glycine + Tetrahydrofolate + NAD+ <=> 5,10-Methylenetetrahydrofolate + Ammonia + CO2 + NADH + H+ (R01221, EC 1.4.1.27). Catalysed by dihydrolipoyl dehydrogenase: Pnuc_0736, Pnuc_0842; glycine cleavage system H protein: Pnuc_0030.
- Acetate => Acetyl-CoA. ATP + Acetate + CoA <=> AMP + Diphosphate + Acetyl-CoA (R00235, EC 6.2.1.1). Catalysed by acetyl-CoA synthetase: Pnuc_1138.
- 10-Formyltetrahydrofolate => 5,10-Methenyltetrahydrofolate. 5,10-Methenyltetrahydrofolate + H2O <=> 10-Formyltetrahydrofolate + H+ (R01655, EC 3.5.4.9). Catalysed by methylenetetrahydrofolate dehydrogenase (NADP+) / methenyltetrahydrofolate cyclohydrolase: Pnuc_0731.
- 5,10-Methenyltetrahydrofolate => 5,10-Methylenetetrahydrofolate. 5,10-Methylenetetrahydrofolate + NADP+ <=> 5,10-Methenyltetrahydrofolate + NADPH (R01220, EC 1.5.1.5). Catalysed by methylenetetrahydrofolate dehydrogenase (NADP+) / methenyltetrahydrofolate cyclohydrolase: Pnuc_0731.
- 5,10-Methylenetetrahydrofolate => 5-Methyltetrahydrofolate. 5-Methyltetrahydrofolate + NAD+ <=> 5,10-Methylenetetrahydrofolate + NADH + H+ (R07168, EC 1.5.1.54). Catalysed by methylenetetrahydrofolate reductase (NADH): Pnuc_2001.
- 3-Oxopropanoate => Acetyl-CoA. 3-Oxopropanoate + CoA + NAD+ <=> Acetyl-CoA + CO2 + NADH + H+ (R00705, EC 1.2.1.18, 1.2.1.27). Catalysed by malonate-semialdehyde dehydrogenase (acetylating) / methylmalonate-semialdehyde dehydrogenase: Pnuc_1035.
- 3-Oxopropanoate => Acetyl-CoA. 3-Oxopropanoate + CoA + NADP+ <=> Acetyl-CoA + CO2 + NADPH + H+ (R00706, EC 1.2.1.18). Catalysed by malonate-semialdehyde dehydrogenase (acetylating) / methylmalonate-semialdehyde dehydrogenase: Pnuc_1035.
- (S)-Malate <=> Pyruvate + CO2. (S)-Malate + NADP+ <=> Pyruvate + CO2 + NADPH + H+ (R00216, EC 1.1.1.40). Catalysed by malate dehydrogenase (oxaloacetate-decarboxylating)(NADP+): Pnuc_0224.
- Dihydrolipoylprotein => Lipoylprotein. Dihydrolipoylprotein + NAD+ <=> Lipoylprotein + NADH + H+ (R03815, EC 1.8.1.4). Catalysed by dihydrolipoyl dehydrogenase: Pnuc_0736, Pnuc_0842.
- D-Ribose 5-phosphate <=> 5-Phospho-alpha-D-ribose 1-diphosphate. ATP + D-Ribose 5-phosphate <=> AMP + 5-Phospho-alpha-D-ribose 1-diphosphate (R01049, EC 2.7.6.1). Catalysed by ribose-phosphate pyrophosphokinase: Pnuc_1920.
- (Z)-But-2-ene-1,2,3-tricarboxylate <=> (2S,3R)-3-Hydroxybutane-1,2,3-tricarboxylate. (2S,3R)-3-Hydroxybutane-1,2,3-tricarboxylate <=> (Z)-But-2-ene-1,2,3-tricarboxylate + H2O (R04425, EC 4.2.1.99). Catalysed by aconitate hydratase 2 / 2-methylisocitrate dehydratase: Pnuc_0942.
- Pyruvate => Acetyl-CoA. Pyruvate + CoA + NAD+ <=> Acetyl-CoA + CO2 + NADH + H+ (R00209, EC 1.2.1.104). Catalysed by pyruvate dehydrogenase E1 component: Pnuc_1551; dihydrolipoyl dehydrogenase: Pnuc_0736, Pnuc_0842; pyruvate dehydrogenase E2 component (dihydrolipoyllysine-residue acetyltransferase): Pnuc_0735.
- (S)-3-Hydroxybutanoyl-CoA <=> Acetoacetyl-CoA. (S)-3-Hydroxybutanoyl-CoA + NADP+ <=> Acetoacetyl-CoA + NADPH + H+ (R01976, EC 1.1.1.157). Catalysed by 3-hydroxybutyryl-CoA dehydrogenase: Pnuc_0471, Pnuc_0750.
- 2-Oxoglutarate => Succinyl-CoA. 2-Oxoglutarate + CoA + NAD+ <=> Succinyl-CoA + CO2 + NADH + H+ (R08549, EC 1.2.1.105). Catalysed by 2-oxoglutarate dehydrogenase E1 component: Pnuc_0840; dihydrolipoyl dehydrogenase: Pnuc_0736, Pnuc_0842; 2-oxoglutarate dehydrogenase E2 component (dihydrolipoamide succinyltransferase): Pnuc_0841.
- alpha-D-Glucose 6-phosphate <=> beta-D-Fructose 6-phosphate (R02740, EC 5.3.1.9). Catalysed by glucose-6-phosphate isomerase: Pnuc_1091.
- L-Serine => Ammonia + Pyruvate. L-Serine <=> Pyruvate + Ammonia (R00220, EC 4.3.1.19). Catalysed by threonine dehydratase: Pnuc_1900.
- Formate => CO2. Formate + NAD+ <=> H+ + CO2 + NADH (R00519, EC 1.17.1.9). Catalysed by formate dehydrogenase iron-sulfur subunit: Pnuc_1397; formate dehydrogenase subunit gamma: Pnuc_1395; formate dehydrogenase beta subunit: Pnuc_1110.

This pathway is Carbon metabolism - Polynucleobacter asymbioticus.
KEGG pathway pnu01200
Class: Pathway map

Carbon metabolism is the most basic aspect of life. This map presents an overall view of central carbon metabolism, where the number of carbons is shown for each compound denoted by a circle, excluding a cofactor (CoA, CoM, THF, or THMPT) that is replaced by an asterisk. The map contains carbon utilization pathways of glycolysis (map00010), pentose phosphate pathway (map00030), and citrate cycle (map00020), and six known carbon fixation pathways (map00710 and map00720) as well as some pathways of methane metabolism (map00680). The six carbon fixation pathways are: (1) reductive pentose phosphate cycle (Calvin cycle) in plants and cyanobacteria that perform oxygenic photosynthesis, (2) reductive citrate cycle in photosynthetic green sulfur bacteria and some chemolithoautotrophs, (3) 3-hydroxypropionate bi-cycle in photosynthetic green nonsulfur bacteria, two variants of 4-hydroxybutyrate pathways in Crenarchaeota called (4) hydroxypropionate-hydroxybutyrate cycle and (5) dicarboxylate-hydroxybutyrate cycle, and (6) reductive acetyl-CoA pathway in methanogenic bacteria.

Modules complete in this genome:
- Cysteine biosynthesis, serine => cysteine (M00021)
- Citrate cycle, first carbon oxidation, oxaloacetate => 2-oxoglutarate (M00010)
- Citrate cycle, second carbon oxidation, 2-oxoglutarate => oxaloacetate (M00011)
- Glyoxylate cycle (M00012)
- Glycolysis, core module involving three-carbon compounds (M00002)
- PRPP biosynthesis, ribose-5P => PRPP (M00005)
- Pentose phosphate pathway, non-oxidative phase, fructose-6P => ribose-5P (M00007)
- Citrate cycle (TCA cycle, Krebs cycle) (M00009)
- Pyruvate oxidation, pyruvate => acetyl-CoA (M00307)
